# Carbon metabolism - Pseudoalteromonas xiamenensis
KEGG pathway pxi01200
Organism: Pseudoalteromonas xiamenensis (Prokaryotes > Bacteria > other Gammaproteobacteria > Pseudoalteromonas)
The steps and any description are KEGG's general ones. This genome's genes are matched to them by orthology.
Class: Pathway map

Carbon metabolism is the most basic aspect of life. This map presents an overall view of central carbon metabolism, where the number of carbons is shown for each compound denoted by a circle, excluding a cofactor (CoA, CoM, THF, or THMPT) that is replaced by an asterisk. The map contains carbon utilization pathways of glycolysis (map00010), pentose phosphate pathway (map00030), and citrate cycle (map00020), and six known carbon fixation pathways (map00710 and map00720) as well as some pathways of methane metabolism (map00680). The six carbon fixation pathways are: (1) reductive pentose phosphate cycle (Calvin cycle) in plants and cyanobacteria that perform oxygenic photosynthesis, (2) reductive citrate cycle in photosynthetic green sulfur bacteria and some chemolithoautotrophs, (3) 3-hydroxypropionate bi-cycle in photosynthetic green nonsulfur bacteria, two variants of 4-hydroxybutyrate pathways in Crenarchaeota called (4) hydroxypropionate-hydroxybutyrate cycle and (5) dicarboxylate-hydroxybutyrate cycle, and (6) reductive acetyl-CoA pathway in methanogenic bacteria.

## Pentose phosphate pathway (Pentose phosphate cycle) (module M00004, complete in this genome)
1. beta-D-Glucose 6-phosphate => D-Glucono-1,5-lactone 6-phosphate. beta-D-Glucose 6-phosphate + NADP+ <=> D-Glucono-1,5-lactone 6-phosphate + NADPH + H+ (R02736, EC 1.1.1.363, 1.1.1.49). Catalysed by glucose-6-phosphate 1-dehydrogenase: zwf (J5O05_16850). Alternatively: beta-D-Glucose 6-phosphate + NAD+ <=> D-Glucono-1,5-lactone 6-phosphate + NADH + H+ (R10907, EC 1.1.1.363). Catalysed by glucose-6-phosphate 1-dehydrogenase: zwf.
2. D-Glucono-1,5-lactone 6-phosphate => 6-Phospho-D-gluconate. D-Glucono-1,5-lactone 6-phosphate + H2O <=> 6-Phospho-D-gluconate (R02035, EC 3.1.1.31). Catalysed by 6-phosphogluconolactonase: pgl (J5O05_16855).
3. 6-Phospho-D-gluconate => D-Ribulose 5-phosphate. 6-Phospho-D-gluconate + NADP+ <=> D-Ribulose 5-phosphate + CO2 + NADPH + H+ (R01528, EC 1.1.1.44). Catalysed by 6-phosphogluconate dehydrogenase: gndA (J5O05_01580). Alternatively: 6-Phospho-D-gluconate + NAD+ <=> D-Ribulose 5-phosphate + CO2 + NADH + H+ (R10221, EC 1.1.1.343). Catalysed by 6-phosphogluconate dehydrogenase: gndA.
4. D-Ribulose 5-phosphate <=> D-Xylulose 5-phosphate (R01529, EC 5.1.3.1). Catalysed by ribulose-phosphate 3-epimerase: rpe (J5O05_11345).
5. From the product of step 3: D-Ribulose 5-phosphate <=> D-Ribose 5-phosphate. D-Ribose 5-phosphate <=> D-Ribulose 5-phosphate (R01056, EC 5.3.1.6). Catalysed by ribose 5-phosphate isomerase A: rpiA (J5O05_06015).
6. D-Ribose 5-phosphate + D-Xylulose 5-phosphate <=> Sedoheptulose 7-phosphate + D-Glyceraldehyde 3-phosphate. Sedoheptulose 7-phosphate + D-Glyceraldehyde 3-phosphate <=> D-Ribose 5-phosphate + D-Xylulose 5-phosphate (R01641, EC 2.2.1.1). Catalysed by transketolase: tkt (J5O05_13105), J5O05_14455, J5O05_14460.
7. Sedoheptulose 7-phosphate + D-Glyceraldehyde 3-phosphate <=> D-Erythrose 4-phosphate + D-Fructose 6-phosphate (R08575, EC 2.2.1.2). Catalysed by transaldolase: tal (J5O05_13415).
8. D-Erythrose 4-phosphate + D-Xylulose 5-phosphate <=> D-Fructose 6-phosphate + D-Glyceraldehyde 3-phosphate. D-Fructose 6-phosphate + D-Glyceraldehyde 3-phosphate <=> D-Erythrose 4-phosphate + D-Xylulose 5-phosphate (R01067, EC 2.2.1.1). Catalysed by transketolase: tkt, J5O05_14455, J5O05_14460.
9. D-Fructose 6-phosphate <=> alpha-D-Glucose 6-phosphate. alpha-D-Glucose 6-phosphate <=> D-Fructose 6-phosphate (R13199, EC 5.3.1.9). Catalysed by glucose-6-phosphate isomerase: pgi (J5O05_16845).
10. alpha-D-Glucose 6-phosphate <=> beta-D-Glucose 6-phosphate (R02739, EC 5.3.1.9). Catalysed by glucose-6-phosphate isomerase: pgi.

## Citrate cycle, second carbon oxidation, 2-oxoglutarate => oxaloacetate (module M00011, complete in this genome)
1. 2-Oxoglutarate + Enzyme N6-(lipoyl)lysine => [Dihydrolipoyllysine-residue succinyltransferase] S-succinyldihydrolipoyllysine. 2-Oxoglutarate + Thiamin diphosphate <=> 3-Carboxy-1-hydroxypropyl-ThPP + CO2 (R00621, EC 1.2.4.2). Catalysed by 2-oxoglutarate dehydrogenase E1 component: J5O05_00585. Then: 3-Carboxy-1-hydroxypropyl-ThPP + Enzyme N6-(lipoyl)lysine <=> [Dihydrolipoyllysine-residue succinyltransferase] S-succinyldihydrolipoyllysine + Thiamin diphosphate (R03316, EC 1.2.4.2). Catalysed by 2-oxoglutarate dehydrogenase E1 component: J5O05_00585. Alternatively: 2-Oxoglutarate + Enzyme N6-(lipoyl)lysine <=> [Dihydrolipoyllysine-residue succinyltransferase] S-succinyldihydrolipoyllysine + CO2 (R01700, EC 1.2.4.2). Catalysed by 2-oxoglutarate dehydrogenase E1 component: J5O05_00585.
2. [Dihydrolipoyllysine-residue succinyltransferase] S-succinyldihydrolipoyllysine => Succinyl-CoA + Enzyme N6-(dihydrolipoyl)lysine. Succinyl-CoA + Enzyme N6-(dihydrolipoyl)lysine <=> CoA + [Dihydrolipoyllysine-residue succinyltransferase] S-succinyldihydrolipoyllysine (R02570, EC 2.3.1.61). Catalysed by 2-oxoglutarate dehydrogenase E2 component (dihydrolipoamide succinyltransferase): odhB (J5O05_00590).
3. Enzyme N6-(dihydrolipoyl)lysine => Enzyme N6-(lipoyl)lysine. Enzyme N6-(dihydrolipoyl)lysine + NAD+ <=> Enzyme N6-(lipoyl)lysine + NADH + H+ (R07618, EC 1.8.1.4). Catalysed by dihydrolipoyl dehydrogenase: lpdA (J5O05_06470).
4. Succinyl-CoA <=> Succinate. ATP + Succinate + CoA <=> ADP + Orthophosphate + Succinyl-CoA (R00405, EC 6.2.1.5). Catalysed by succinyl-CoA synthetase alpha subunit: sucD (J5O05_00600); succinyl-CoA synthetase beta subunit: sucC (J5O05_00595).
5. Succinate <=> Fumarate. Quinone + Succinate <=> Hydroquinone + Fumarate (R02164, EC 1.3.5.1). Catalysed by succinate dehydrogenase flavoprotein subunit: sdhA (J5O05_00575); succinate dehydrogenase iron-sulfur subunit: J5O05_00580; succinate dehydrogenase cytochrome b subunit: sdhC (J5O05_00565); succinate dehydrogenase membrane anchor subunit: sdhD (J5O05_00570).
6. Fumarate <=> (S)-Malate. (S)-Malate <=> Fumarate + H2O (R01082, EC 4.2.1.2). Catalysed by fumarate hydratase, class I: J5O05_03185.
7. (S)-Malate <=> Oxaloacetate. (S)-Malate + NAD+ <=> Oxaloacetate + NADH + H+ (R00342, EC 1.1.1.37). Catalysed by malate dehydrogenase: mdh (J5O05_06430).

## Entner-Doudoroff pathway, glucose-6P => glyceraldehyde-3P + pyruvate (module M00008, complete in this genome)
1. beta-D-Glucose 6-phosphate => D-Glucono-1,5-lactone 6-phosphate. Reaction R02736 (zwf), as in step 1 of module M00004.
2. D-Glucono-1,5-lactone 6-phosphate => 6-Phospho-D-gluconate. Reaction R02035 (pgl), as in step 2 of module M00004.
3. 6-Phospho-D-gluconate => 2-Dehydro-3-deoxy-6-phospho-D-gluconate. 6-Phospho-D-gluconate <=> 2-Dehydro-3-deoxy-6-phospho-D-gluconate + H2O (R02036, EC 4.2.1.12). Catalysed by phosphogluconate dehydratase: J5O05_02750.
4. 2-Dehydro-3-deoxy-6-phospho-D-gluconate <=> D-Glyceraldehyde 3-phosphate + Pyruvate (R05605, EC 4.1.2.14). Catalysed by 2-dehydro-3-deoxyphosphogluconate aldolase / (4S)-4-hydroxy-2-oxoglutarate aldolase: eda (J5O05_02745).

## Glycine cleavage system (module M00621, complete in this genome)
1. Glycine + Lipoylprotein <=> [Protein]-S8-aminomethyldihydrolipoyllysine + CO2 (R03425, EC 1.4.4.2). Catalysed by glycine cleavage system P protein (glycine dehydrogenase): gcvP (J5O05_05375).
2. [Protein]-S8-aminomethyldihydrolipoyllysine + Tetrahydrofolate <=> Dihydrolipoylprotein + 5,10-Methylenetetrahydrofolate + Ammonia (R04125, EC 2.1.2.10). Catalysed by glycine cleavage system T protein (aminomethyltransferase): gcvT (J5O05_05385).
3. Dihydrolipoylprotein => Lipoylprotein. Dihydrolipoylprotein + NAD+ <=> Lipoylprotein + NADH + H+ (R03815, EC 1.8.1.4). Catalysed by dihydrolipoyl dehydrogenase: lpdA.
4. From the substrate of step 2: Glycine + Tetrahydrofolate => Ammonia + 5,10-Methylenetetrahydrofolate. Glycine + Tetrahydrofolate + NAD+ <=> 5,10-Methylenetetrahydrofolate + Ammonia + CO2 + NADH + H+ (R01221, EC 1.4.1.27). Catalysed by glycine cleavage system P protein (glycine dehydrogenase): gcvP; dihydrolipoyl dehydrogenase: lpdA; glycine cleavage system T protein (aminomethyltransferase): gcvT; glycine cleavage system H protein: gcvH (J5O05_05380).

## Serine biosynthesis, glycerate-3P => serine (module M00020, complete in this genome)
1. 3-Phospho-D-glycerate => 3-Phosphonooxypyruvate. 3-Phospho-D-glycerate + NAD+ <=> 3-Phosphonooxypyruvate + NADH + H+ (R01513, EC 1.1.1.95). Catalysed by D-3-phosphoglycerate dehydrogenase / 2-oxoglutarate reductase: serA (J5O05_06020).
2. 3-Phosphonooxypyruvate => O-Phospho-L-serine. O-Phospho-L-serine + 2-Oxoglutarate <=> 3-Phosphonooxypyruvate + L-Glutamate (R04173, EC 2.6.1.52). Catalysed by phosphoserine aminotransferase: serC (J5O05_00810).
3. O-Phospho-L-serine => L-Serine. O-Phospho-L-serine + H2O <=> L-Serine + Orthophosphate (R00582, EC 3.1.3.3). Catalysed by phosphoserine phosphatase: serB (J5O05_06035).

## Cysteine biosynthesis, serine => cysteine (module M00021, complete in this genome)
1. L-Serine => O-Acetyl-L-serine. L-Serine + Acetyl-CoA <=> O-Acetyl-L-serine + CoA (R00586, EC 2.3.1.30). Catalysed by serine O-acetyltransferase: cysE (J5O05_06100).
2. O-Acetyl-L-serine + Hydrogen sulfide => L-Cysteine. O-Acetyl-L-serine + Hydrogen sulfide <=> L-Cysteine + Acetate (R00897, EC 2.5.1.47). Catalysed by cysteine synthase: cysK (J5O05_02710).

## Reductive pentose phosphate cycle (Calvin cycle) (module M00165, partly present)
1. CO2 + D-Ribulose 1,5-bisphosphate => 3-Phospho-D-glycerate. Reaction R00024. No gene is listed for this step.
2. 3-Phospho-D-glycerate <=> 3-Phospho-D-glyceroyl phosphate. ATP + 3-Phospho-D-glycerate <=> ADP + 3-Phospho-D-glyceroyl phosphate (R01512, EC 2.7.2.3). Catalysed by phosphoglycerate kinase: J5O05_12695.
3. 3-Phospho-D-glyceroyl phosphate <=> D-Glyceraldehyde 3-phosphate. D-Glyceraldehyde 3-phosphate + Orthophosphate + NAD+ <=> 3-Phospho-D-glyceroyl phosphate + NADH + H+ (R01061, EC 1.2.1.12). Catalysed by glyceraldehyde 3-phosphate dehydrogenase (phosphorylating): J5O05_02390, gap (J5O05_02740).
4. D-Glyceraldehyde 3-phosphate <=> Glycerone phosphate. Reaction R01015. No gene is listed for this step.
5. D-Glyceraldehyde 3-phosphate + Glycerone phosphate <=> D-Fructose 1,6-bisphosphate. D-Fructose 1,6-bisphosphate <=> Glycerone phosphate + D-Glyceraldehyde 3-phosphate (R01068, EC 4.1.2.13). Catalysed by fructose-bisphosphate aldolase, class II: J5O05_12700.
6. D-Fructose 1,6-bisphosphate => D-Fructose 6-phosphate. D-Fructose 1,6-bisphosphate + H2O <=> D-Fructose 6-phosphate + Orthophosphate (R00762, EC 3.1.3.11). Catalysed by fructose-1,6-bisphosphatase I: J5O05_12425.
7. D-Fructose 6-phosphate + D-Glyceraldehyde 3-phosphate <=> D-Erythrose 4-phosphate + D-Xylulose 5-phosphate. Reaction R01067 (tkt, J5O05_14455, J5O05_14460), as in step 8 of module M00004.
8. D-Erythrose 4-phosphate + Glycerone phosphate => Sedoheptulose 1,7-bisphosphate. Sedoheptulose 1,7-bisphosphate <=> Glycerone phosphate + D-Erythrose 4-phosphate (R01829, EC 4.1.2.13). Catalysed by fructose-bisphosphate aldolase, class II: J5O05_12700.
9. From the product of step 7: D-Erythrose 4-phosphate + D-Fructose 6-phosphate <=> Sedoheptulose 7-phosphate + D-Glyceraldehyde 3-phosphate. Reaction R08575 (tal), as in step 7 of module M00004.
10. From the product of step 8: Sedoheptulose 1,7-bisphosphate => Sedoheptulose 7-phosphate. Reaction R01845. No gene is listed for this step.
11. Sedoheptulose 7-phosphate + D-Glyceraldehyde 3-phosphate <=> D-Ribose 5-phosphate + D-Xylulose 5-phosphate. Reaction R01641 (tkt, J5O05_14455, J5O05_14460), as in step 6 of module M00004.
12. D-Ribose 5-phosphate <=> D-Ribulose 5-phosphate. Reaction R01056 (rpiA), as in step 5 of module M00004.
13. From the product of step 11: D-Xylulose 5-phosphate <=> D-Ribulose 5-phosphate. Reaction R01529 (rpe), as in step 4 of module M00004.
14. D-Ribulose 5-phosphate => D-Ribulose 1,5-bisphosphate. ATP + D-Ribulose 5-phosphate <=> ADP + D-Ribulose 1,5-bisphosphate (R01523, EC 2.7.1.19). Catalysed by phosphoribulokinase: J5O05_08730.

## Glycolysis (Embden-Meyerhof pathway), glucose => pyruvate (module M00001, partly present)
1. alpha-D-Glucose => alpha-D-Glucose 6-phosphate. ATP + alpha-D-Glucose <=> ADP + alpha-D-Glucose 6-phosphate (R01786, EC 2.7.1.2). Catalysed by glucokinase: glk (J5O05_16825).
2. alpha-D-Glucose 6-phosphate <=> D-Fructose 6-phosphate. Reaction R13199 (pgi), as in step 9 of module M00004.
3. D-Fructose 6-phosphate => D-Fructose 1,6-bisphosphate. ATP + D-Fructose 6-phosphate <=> ADP + D-Fructose 1,6-bisphosphate (R00756, EC 2.7.1.11). Catalysed by 6-phosphofructokinase 1: J5O05_05830.
4. D-Fructose 1,6-bisphosphate <=> Glycerone phosphate + D-Glyceraldehyde 3-phosphate. Reaction R01068 (J5O05_12700), as in step 5 of module M00165.
5. Glycerone phosphate <=> D-Glyceraldehyde 3-phosphate. Reaction R01015. No gene is listed for this step.
6. D-Glyceraldehyde 3-phosphate <=> 3-Phospho-D-glyceroyl phosphate. Reaction R01061 (J5O05_02390, gap), as in step 3 of module M00165.
7. 3-Phospho-D-glyceroyl phosphate <=> 3-Phospho-D-glycerate. Reaction R01512 (J5O05_12695), as in step 2 of module M00165.
8. 3-Phospho-D-glycerate <=> 2-Phospho-D-glycerate. Reaction R01518. No gene is listed for this step.
9. 2-Phospho-D-glycerate <=> Phosphoenolpyruvate. 2-Phospho-D-glycerate <=> Phosphoenolpyruvate + H2O (R00658, EC 4.2.1.11). Catalysed by enolase 1/2/3: eno (J5O05_14175).
10. Phosphoenolpyruvate => Pyruvate. Reaction R00200. No gene is listed for this step.

## Citrate cycle (TCA cycle, Krebs cycle) (module M00009, partly present)
1. Acetyl-CoA + Oxaloacetate <=> Citrate. Citrate + CoA <=> Acetyl-CoA + H2O + Oxaloacetate (R00351, EC 2.3.3.5). Catalysed by 2-methylcitrate synthase: prpC (J5O05_17915).
2. Citrate => Isocitrate. Reaction R01325 then R01900 or R01324. No gene is listed for this step.
3. Isocitrate => 2-Oxoglutarate. Isocitrate + NADP+ <=> Oxalosuccinate + NADPH + H+ (R01899, EC 1.1.1.42). Catalysed by isocitrate dehydrogenase: J5O05_00255. Then: Oxalosuccinate <=> 2-Oxoglutarate + CO2 (R00268, EC 1.1.1.42). Catalysed by isocitrate dehydrogenase: J5O05_00255. Alternatively: Isocitrate + NADP+ <=> 2-Oxoglutarate + CO2 + NADPH + H+ (R00267, EC 1.1.1.42). Catalysed by isocitrate dehydrogenase: J5O05_00255. Alternatively: Isocitrate + NAD+ <=> 2-Oxoglutarate + CO2 + NADH + H+ (R00709, EC 1.1.1.41). Catalysed by isocitrate dehydrogenase (NAD+): J5O05_20215.
4. 2-Oxoglutarate + Enzyme N6-(lipoyl)lysine => [Dihydrolipoyllysine-residue succinyltransferase] S-succinyldihydrolipoyllysine. Reaction R00621 (J5O05_00585), as in step 1 of module M00011. Then: Reaction R03316 (J5O05_00585), as in step 1 of module M00011. Alternatively: Reaction R01700 (J5O05_00585), as in step 1 of module M00011.
5. [Dihydrolipoyllysine-residue succinyltransferase] S-succinyldihydrolipoyllysine => Succinyl-CoA + Enzyme N6-(dihydrolipoyl)lysine. Reaction R02570 (odhB), as in step 2 of module M00011.
6. Enzyme N6-(dihydrolipoyl)lysine => Enzyme N6-(lipoyl)lysine. Reaction R07618 (lpdA), as in step 3 of module M00011.
7. Succinyl-CoA <=> Succinate. Reaction R00405 (sucD, sucC), as in step 4 of module M00011.
8. Succinate <=> Fumarate. Reaction R02164 (sdhA, J5O05_00580, sdhC, sdhD), as in step 5 of module M00011.
9. Fumarate <=> (S)-Malate. Reaction R01082 (J5O05_03185), as in step 6 of module M00011.
10. (S)-Malate <=> Oxaloacetate. Reaction R00342 (mdh), as in step 7 of module M00011.

## Methylcitrate cycle (module M00982, partly present)
1. Oxaloacetate + Propanoyl-CoA <=> 2-Methylcitrate. 2-Methylcitrate + CoA <=> Propanoyl-CoA + Oxaloacetate + H2O (R00931, EC 2.3.3.5). Catalysed by 2-methylcitrate synthase: prpC.
2. 2-Methylcitrate => 2-Methyl-trans-aconitate. 2-Methylcitrate <=> 2-Methyl-trans-aconitate + H2O (R11263, EC 4.2.1.117). Catalysed by 2-methylcitrate dehydratase (2-methyl-trans-aconitate forming): acnD (J5O05_17920).
3. 2-Methyl-trans-aconitate <=> (Z)-But-2-ene-1,2,3-tricarboxylate (R11264, EC 5.3.3.-). Catalysed by 2-methylaconitate isomerase: prpF (J5O05_17925).
4. (Z)-But-2-ene-1,2,3-tricarboxylate <=> (2S,3R)-3-Hydroxybutane-1,2,3-tricarboxylate. Reaction R04425. No gene is listed for this step.
5. (2S,3R)-3-Hydroxybutane-1,2,3-tricarboxylate <=> Succinate. (2S,3R)-3-Hydroxybutane-1,2,3-tricarboxylate <=> Pyruvate + Succinate (R00409, EC 4.1.3.30). Catalysed by isocitrate/methylisocitrate lyase: J5O05_20750; methylisocitrate lyase: prpB (J5O05_17910).
6. Succinate <=> Fumarate. Reaction R02164 (sdhA, J5O05_00580, sdhC, sdhD), as in step 5 of module M00011.
7. Fumarate <=> (S)-Malate. Reaction R01082 (J5O05_03185), as in step 6 of module M00011.
8. (S)-Malate <=> Oxaloacetate. Reaction R00342 (mdh), as in step 7 of module M00011.

## Further reactions
* Acetyl-CoA => Malonyl-CoA. ATP + Acetyl-CoA + HCO3- <=> ADP + Orthophosphate + Malonyl-CoA (R00742, EC 6.4.1.2). Catalysed by acetyl-CoA carboxylase, biotin carboxylase subunit: accC (J5O05_08855); acetyl-CoA carboxylase carboxyl transferase subunit alpha: accA (J5O05_15520); acetyl-CoA carboxylase carboxyl transferase subunit beta: J5O05_03650; acetyl-CoA carboxylase biotin carboxyl carrier protein: J5O05_08850.
* 3-Hydroxypropionyl-CoA => Propenoyl-CoA. 3-Hydroxypropionyl-CoA <=> Propenoyl-CoA + H2O (R03045, EC 4.2.1.17). Catalysed by 3-hydroxyacyl-CoA dehydrogenase / enoyl-CoA hydratase / 3-hydroxybutyryl-CoA epimerase: fadJ (J5O05_03865).
* Crotonoyl-CoA <=> (S)-3-Hydroxybutanoyl-CoA. (S)-3-Hydroxybutanoyl-CoA <=> Crotonoyl-CoA + H2O (R03026, EC 4.2.1.17). Catalysed by 3-hydroxyacyl-CoA dehydrogenase / enoyl-CoA hydratase / 3-hydroxybutyryl-CoA epimerase: fadJ.
* (S)-3-Hydroxybutanoyl-CoA <=> Acetoacetyl-CoA. (S)-3-Hydroxybutanoyl-CoA + NAD+ <=> Acetoacetyl-CoA + NADH + H+ (R01975, EC 1.1.1.35). Catalysed by 3-hydroxyacyl-CoA dehydrogenase / enoyl-CoA hydratase / 3-hydroxybutyryl-CoA epimerase: fadJ.
* Acetoacetyl-CoA <=> Acetyl-CoA. 2 Acetyl-CoA <=> CoA + Acetoacetyl-CoA (R00238, EC 2.3.1.9). Catalysed by acetyl-CoA C-acetyltransferase: J5O05_01800.
* Pyruvate => Phosphoenolpyruvate. ATP + Pyruvate + H2O <=> AMP + Phosphoenolpyruvate + Orthophosphate (R00199, EC 2.7.9.2). Catalysed by pyruvate, water dikinase: ppsA (J5O05_20570).
* Acetoacetyl-CoA <=> (R)-3-Hydroxybutanoyl-CoA. (R)-3-Hydroxybutanoyl-CoA + NADP+ <=> Acetoacetyl-CoA + NADPH + H+ (R01977, EC 1.1.1.36). Catalysed by acetoacetyl-CoA reductase: J5O05_13385.
* Hydrogen peroxide => Oxygen. 2 Hydrogen peroxide <=> Oxygen + 2 H2O (R00009, EC 1.11.1.6). Catalysed by catalase: J5O05_09745.
* Glycine => L-Serine. 5,10-Methylenetetrahydrofolate + Glycine + H2O <=> Tetrahydrofolate + L-Serine (R00945, EC 2.1.2.1). Catalysed by glycine hydroxymethyltransferase: J5O05_13570.
* Hydroxypyruvate => D-Glycerate. D-Glycerate + NAD+ <=> Hydroxypyruvate + NADH + H+ (R01388, EC 1.1.1.29). Catalysed by glycerate dehydrogenase: J5O05_13225.
* D-Glycerate => 3-Phospho-D-glycerate. ATP + D-Glycerate <=> ADP + 3-Phospho-D-glycerate (R01514, EC 2.7.1.31). Catalysed by D-glycerate 3-kinase: J5O05_04070.
* (S)-Malate <=> Pyruvate. (S)-Malate + NAD+ <=> Pyruvate + CO2 + NADH + H+ (R00214, EC 1.1.1.38). Catalysed by malate dehydrogenase (oxaloacetate-decarboxylating): J5O05_01455.
* Acetyl phosphate <=> Acetyl-CoA. Acetyl-CoA + Orthophosphate <=> CoA + Acetyl phosphate (R00230, EC 2.3.1.8). Catalysed by phosphate acetyltransferase: pta (J5O05_02055).
* Acetate => Acetyl-CoA. ATP + Acetate + CoA <=> AMP + Diphosphate + Acetyl-CoA (R00235, EC 6.2.1.1). Catalysed by acetyl-CoA synthetase: acs (J5O05_12650).
* 10-Formyltetrahydrofolate => 5,10-Methenyltetrahydrofolate. 5,10-Methenyltetrahydrofolate + H2O <=> 10-Formyltetrahydrofolate + H+ (R01655, EC 3.5.4.9). Catalysed by methylenetetrahydrofolate dehydrogenase (NADP+) / methenyltetrahydrofolate cyclohydrolase: folD (J5O05_03595).
* 5,10-Methenyltetrahydrofolate => 5,10-Methylenetetrahydrofolate. 5,10-Methylenetetrahydrofolate + NADP+ <=> 5,10-Methenyltetrahydrofolate + NADPH (R01220, EC 1.5.1.5). Catalysed by methylenetetrahydrofolate dehydrogenase (NADP+) / methenyltetrahydrofolate cyclohydrolase: folD.
* 3-Oxopropanoate => Acetyl-CoA. 3-Oxopropanoate + CoA + NAD+ <=> Acetyl-CoA + CO2 + NADH + H+ (R00705, EC 1.2.1.18, 1.2.1.27). Catalysed by malonate-semialdehyde dehydrogenase (acetylating) / methylmalonate-semialdehyde dehydrogenase: J5O05_01795.
* 3-Oxopropanoate => Acetyl-CoA. 3-Oxopropanoate + CoA + NADP+ <=> Acetyl-CoA + CO2 + NADPH + H+ (R00706, EC 1.2.1.18). Catalysed by malonate-semialdehyde dehydrogenase (acetylating) / methylmalonate-semialdehyde dehydrogenase: J5O05_01795.
* Isocitrate => Glyoxylate. Isocitrate <=> Succinate + Glyoxylate (R00479, EC 4.1.3.1). Catalysed by isocitrate/methylisocitrate lyase: J5O05_20750.
* Pyruvate => Acetyl-CoA. Pyruvate + CoA + NAD+ <=> Acetyl-CoA + CO2 + NADH + H+ (R00209, EC 1.2.1.104). Catalysed by pyruvate dehydrogenase E1 component: aceE (J5O05_06480); dihydrolipoyl dehydrogenase: lpdA; pyruvate dehydrogenase E2 component (dihydrolipoyllysine-residue acetyltransferase): aceF (J5O05_06475).
* Crotonoyl-CoA => Butanoyl-CoA. Butanoyl-CoA + NAD+ <=> Crotonoyl-CoA + NADH + H+ (R01171, EC 1.3.1.44). Catalysed by enoyl-[acyl-carrier protein] reductase / trans-2-enoyl-CoA reductase (NAD+): J5O05_13280.
* 2-Oxoglutarate => Succinyl-CoA. 2-Oxoglutarate + CoA + NAD+ <=> Succinyl-CoA + CO2 + NADH + H+ (R08549, EC 1.2.1.105). Catalysed by 2-oxoglutarate dehydrogenase E1 component: J5O05_00585; dihydrolipoyl dehydrogenase: lpdA; 2-oxoglutarate dehydrogenase E2 component (dihydrolipoamide succinyltransferase): odhB.
* alpha-D-Glucose 6-phosphate <=> beta-D-Fructose 6-phosphate (R02740, EC 5.3.1.9). Catalysed by glucose-6-phosphate isomerase: pgi.
* L-Serine => Ammonia + Pyruvate. L-Serine <=> Pyruvate + Ammonia (R00220, EC 4.3.1.17, 4.3.1.19). Catalysed by L-serine dehydratase: J5O05_03200; threonine dehydratase: ilvA (J5O05_12400).
* Formaldehyde => Formate. S-Formylglutathione + H2O <=> Formate + Glutathione (R00527, EC 3.1.2.12). Catalysed by S-formylglutathione hydrolase: fghA (J5O05_21250).
* Formaldehyde => Formate. S-(Hydroxymethyl)glutathione + NAD+ <=> S-Formylglutathione + NADH + H+ (R06983, EC 1.1.1.284). Catalysed by S-(hydroxymethyl)glutathione dehydrogenase / alcohol dehydrogenase: J5O05_21245.

## Modules complete in this genome
* Serine biosynthesis, glycerate-3P => serine (M00020)
* Cysteine biosynthesis, serine => cysteine (M00021)
* Citrate cycle, second carbon oxidation, 2-oxoglutarate => oxaloacetate (M00011)
* Pentose phosphate pathway (Pentose phosphate cycle) (M00004)
* Pentose phosphate pathway, oxidative phase, glucose-6P => ribulose-5P (M00006)
* Pentose phosphate pathway, non-oxidative phase, fructose-6P => ribose-5P (M00007)
* Entner-Doudoroff pathway, glucose-6P => glyceraldehyde-3P + pyruvate (M00008)
* Glycine cleavage system (M00621)
* Pyruvate oxidation, pyruvate => acetyl-CoA (M00307)
